Faecalibacterium prausnitzii A2-165 (pvilaca/metabolicmodels): Nucleotide
Organism: Faecalibacterium prausnitzii
79 reactions.

1. aspartate carbamoyltransferase, EC 2.1.3.2
   L-Aspartate + Carbamoyl phosphate -> H+ + Phosphate + N-Carbamoyl-L-aspartate  (cytosol)

2. dihydroorotase, EC 3.5.2.3
   H2O + (S)-Dihydroorotate <-> H+ + N-Carbamoyl-L-aspartate  (cytosol)

3. purine-nucleoside phosphorylase (Adenosine), EC 2.4.2.1
   Phosphate + Adenosine <-> alpha-D-Ribose 1-phosphate + Adenine  (cytosol)

4. purine-nucleoside phosphorylase (Guanosine), EC 2.4.2.1
   Phosphate + Guanosine <-> alpha-D-Ribose 1-phosphate + Guanine  (cytosol)

5. purine-nucleoside phosphorylase (Inosine), EC 2.4.2.1
   Phosphate + Inosine <-> alpha-D-Ribose 1-phosphate + Hypoxanthine  (cytosol)

6. purine-nucleoside phosphorylase (Xanthosine), EC 2.4.2.1
   Phosphate + Xanthosine <-> alpha-D-Ribose 1-phosphate + Xanthine  (cytosol)

7. uridine:phosphate alpha-D-ribosyltransferase
   alpha-D-Ribose 1-phosphate + Uracil <-> Phosphate + Uridine  (cytosol)

8. uridine kinase (GTP:Uridine), EC 2.7.1.48
   GTP + Uridine -> H+ + UMP + GDP  (cytosol)

9. UMP kinase, EC 2.7.4.14
   ATP + UMP <-> ADP + UDP  (cytosol)

10. xanthine phosphoribosyltransferase, EC 2.4.2.22
   5-Phospho-alpha-D-ribose 1-diphosphate + Xanthine -> Diphosphate + Xanthosine 5-phosphate  (cytosol)

11. GMP synthase, EC 6.3.5.2
   ATP + H2O + L-Glutamine + Xanthosine 5-phosphate -> 2 H+ + Diphosphate + AMP + L-Glutamate + GMP  (cytosol)

12. guanylate kinase (GMP:ATP), EC 2.7.4.8
   ATP + GMP <-> ADP + GDP  (cytosol)

13. purine-nucleoside phosphorylase (Deoxyinosine), EC 2.4.2.1
   Phosphate + Deoxyinosine <-> 2-Deoxy-D-ribose 1-phosphate + Hypoxanthine  (cytosol)

14. purine-nucleoside phosphorylase (Deoxyadenosine), EC 2.4.2.1
   Phosphate + Deoxyadenosine <-> 2-Deoxy-D-ribose 1-phosphate + Adenine  (cytosol)

15. purine-nucleoside phosphorylase (Deoxyguanosine), EC 2.4.2.1
   Phosphate + Deoxyguanosine <-> 2-Deoxy-D-ribose 1-phosphate + Guanine  (cytosol)

16. deoxyuridine phosphorylase, EC 2.4.2.1
   Phosphate + Deoxyuridine <-> 2-Deoxy-D-ribose 1-phosphate + Uracil  (cytosol)

17. thymidine:phosphate deoxy-alpha-D-ribosyltransferase
   2-Deoxy-D-ribose 1-phosphate + m801 <-> Phosphate + Thymidine  (cytosol)

18. thymidine kinase (ATP:thymidine), EC 2.7.1.21
   ATP + Thymidine -> ADP + H+ + dTMP  (cytosol)

19. dTMP kinase, EC 2.7.4.9
   ATP + dTMP <-> ADP + dTDP  (cytosol)

20. deoxyuridine:orthophosphate 2-deoxy-D-ribosyltransferase
   2-Deoxy-D-ribose 1-phosphate + Uracil <-> Phosphate + Deoxyuridine  (cytosol)

21. deoxyuridine kinase (ATP:Deoxyuridine), EC 2.7.2.1
   ATP + Deoxyuridine -> ADP + H+ + dUMP  (cytosol)

22. 5,10-methylenetetrahydrofolate,NADPH:dUMP C-methyltransferase, EC 2.1.1.148
   H+ + NADPH + 5,10-Methylenetetrahydrofolate + dUMP -> NADP+ + 5,6,7,8-Tetrahydrofolate + dTMP  (cytosol)

23. phosphoribosylglycinamide formyltransferase, EC 2.1.2.2
   10-Formyltetrahydrofolate + N1-(5-Phospho-D-ribosyl)glycinamide <-> H+ + 5,6,7,8-Tetrahydrofolate + N2-Formyl-N1-(5-phospho-D-ribosyl)glycinamide  (cytosol)

24. phosphoribosylaminoimidazolecarboxamide formyltransferase, EC 2.1.2.3
   5-Amino-1-(5-Phospho-D-ribosyl)imidazole-4-carboxamide + 10-Formyltetrahydrofolate <-> 5,6,7,8-Tetrahydrofolate + 5-Formamido-1-(5-phospho-D-ribosyl)imidazole-4-carboxamide  (cytosol)

25. IMP cyclohydrolase, EC 3.5.4.10
   H2O + IMP <-> 5-Formamido-1-(5-phospho-D-ribosyl)imidazole-4-carboxamide  (cytosol)

26. Deoxycytidylate deaminase, EC 3.5.4.12
   dCMP <-> Ammonium + dUMP  (cytosol)

27. uridylate kinase (dUMP), EC 2.7.4.13, 2.7.4.4, 2.7.4.9
   ATP + dUMP <-> ADP + dUDP  (cytosol)

28. uracil phosphoribosyltransferase, EC 2.4.2.9
   5-Phospho-alpha-D-ribose 1-diphosphate + Uracil -> Diphosphate + UMP  (cytosol)

29. guanine phosphoribosyltransferase, EC 2.4.2.8
   5-Phospho-alpha-D-ribose 1-diphosphate + Guanine -> Diphosphate + GMP  (cytosol)

30. guanine phosphoribosyltransferase, EC 2.4.2.22
   5-Phospho-alpha-D-ribose 1-diphosphate + Guanine -> Diphosphate + GMP  (cytosol)

31. adenine phosphoribosyltransferase, EC 2.4.2.7
   5-Phospho-alpha-D-ribose 1-diphosphate + Adenine -> Diphosphate + AMP  (cytosol)

32. adenine deaminase, EC 3.5.4.2
   H+ + H2O + Adenine -> Ammonium + Hypoxanthine  (cytosol)

33. hypoxanthine phosphoribosyltransferase (Hypoxanthine), EC 2.4.2.8
   5-Phospho-alpha-D-ribose 1-diphosphate + Hypoxanthine -> Diphosphate + IMP  (cytosol)

34. IMP dehydrogenase, EC 1.1.1.205
   H2O + NAD+ + IMP -> H+ + NADH + Xanthosine 5-phosphate  (cytosol)

35. adenylosuccinate synthase, EC 6.3.4.4
   L-Aspartate + IMP + GTP -> 2 H+ + Phosphate + N6-(1,2-Dicarboxyethyl)-AMP + GDP  (cytosol)

36. adenylsuccinate lyase, EC 4.3.2.2
   N6-(1,2-Dicarboxyethyl)-AMP <-> Fumarate + AMP  (cytosol)

37. dihydroorotic acid (menaquinone-8), EC 1.3.98.1
   Fumarate + (S)-Dihydroorotate -> Succinate + Orotate  (cytosol)

38. orotate phosphoribosyltransferase, EC 2.4.2.10
   Diphosphate + Orotidine 5-phosphate <-> 5-Phospho-alpha-D-ribose 1-diphosphate + Orotate  (cytosol)

39. glutamine phosphoribosyldiphosphate amidotransferase, EC 2.4.2.14
   H2O + 5-Phospho-alpha-D-ribose 1-diphosphate + L-Glutamine -> Diphosphate + L-Glutamate + 5-Phospho-beta-D-ribosylamine  (cytosol)

40. phosphoribosylglycinamide synthase, EC 6.3.4.13
   ATP + Glycine + 5-Phospho-beta-D-ribosylamine <-> ADP + H+ + Phosphate + N1-(5-Phospho-D-ribosyl)glycinamide  (cytosol)

41. GAR transformylase-T, EC 2.1.2, 2.1.2.-
   ATP + Formate + N1-(5-Phospho-D-ribosyl)glycinamide -> ADP + H+ + Phosphate + N2-Formyl-N1-(5-phospho-D-ribosyl)glycinamide  (cytosol)

42. adenylosuccinate lyase, EC 4.3.2.2
   (S)-2-[5-Amino-1-(5-phospho-D-ribosyl)imidazole-4-carboxamido]succinate <-> Fumarate + 5-Amino-1-(5-Phospho-D-ribosyl)imidazole-4-carboxamide  (cytosol)

43. orotidine-5-phosphate decarboxylase, EC 4.1.1.23
   H+ + Orotidine 5-phosphate -> CO2 + UMP  (cytosol)

44. cytidylate kinase (CMP), EC 2.7.4.14
   ATP + CMP <-> ADP + CDP  (cytosol)

45. cytidylate kinase (dCMP), EC 2.7.4.14
   ATP + dCMP <-> ADP + dCDP  (cytosol)

46. Nucleoside triphosphate pyrophosphorylase (itp), EC 3.6.1.19
   H2O + UTP -> H+ + Diphosphate + UMP  (cytosol)

47. CTP synthase (glutamine), EC 6.3.4.2
   ATP + H2O + L-Glutamine + UTP -> ADP + 2 H+ + Phosphate + L-Glutamate + CTP  (cytosol)

48. ribonucleoside-triphosphate reductase (CTP) (flavodoxin), EC 1.17.4.2
   CTP + flavodoxin (reduced) -> H2O + dCTP + flavodoxin (oxidized)  (cytosol)

49. Deoxycytidylate deaminase, EC 3.5.4.12
   dCTP -> Ammonium + dUTP  (cytosol)

50. dUTP diphosphatase, EC 3.6.1.23
   H2O + dUTP -> H+ + Diphosphate + dUMP  (cytosol)

51. flavodoxin reductase (NADPH)
   H+ + NADPH + flavodoxin (oxidized) -> NADP+ + flavodoxin (reduced)  (cytosol)

52. ribonucleoside-triphosphate reductase (ATP) (flavodoxin), EC 1.17.4.2
   ATP + flavodoxin (reduced) -> H2O + flavodoxin (oxidized) + dATP  (cytosol)

53. dATP:pyruvate 2-O-phosphotransferase, EC 2.7.1.40
   Pyruvate + dATP <-> H+ + Phosphoenolpyruvate + dADP  (cytosol)

54. deoxyadenylate kinase, EC 2.7.4.3
   ATP + dAMP <-> ADP + dADP  (cytosol)

55. GTP:pyruvate 2-O-phosphotransferase, EC 2.7.1.40
   Pyruvate + GTP <-> H+ + Phosphoenolpyruvate + GDP  (cytosol)

56. dGTP:pyruvate 2-O-phosphotransferase, EC 2.7.1.40
   Pyruvate + dGTP <-> H+ + Phosphoenolpyruvate + dGDP  (cytosol)

57. deoxyguanylate kinase (dGMP:ATP), EC 2.7.4.8
   ATP + dGMP <-> ADP + dGDP  (cytosol)

58. ribonucleoside-triphosphate reductase (GTP) (flavodoxin), EC 1.17.4.2
   flavodoxin (reduced) + GTP -> H2O + flavodoxin (oxidized) + dGTP  (cytosol)

59. Nucleoside triphosphate pyrophosphorylase (dgtp), EC 3.6.1.19
   H2O + dGTP -> H+ + Diphosphate + dGMP  (cytosol)

60. Nucleoside triphosphate tripolyhydrolase, EC 3.1.5.1
   H2O + dGTP -> Deoxyguanosine + Inorganic triphosphate  (cytosol)

61. inorganic triphosphatase, EC 3.6.1.25
   H2O + Inorganic triphosphate -> H+ + Phosphate + Diphosphate  (cytosol)

62. phosphoribosylaminoimidazole synthase, EC 6.3.3.1
   ATP + 2-(Formamido)-N1-(5-phospho-D-ribosyl)acetamidine -> ADP + 2 H+ + Phosphate + 5-amino-1-(5-phospho-D-ribosyl)imidazole  (cytosol)

63. phosphoribosylaminoimidazole carboxylase (mutase rxn), EC 5.4.99.18
   5-amino-1-(5-phospho-D-ribosyl)imidazole-4-carboxylate <-> 5-phosphoribosyl-5-carboxyaminoimidazole  (cytosol)

64. phosphoribosylaminoimidazolesuccinocarboxamide synthase, EC 6.3.2.6
   ATP + L-Aspartate + 5-amino-1-(5-phospho-D-ribosyl)imidazole-4-carboxylate <-> ADP + H+ + Phosphate + (S)-2-[5-Amino-1-(5-phospho-D-ribosyl)imidazole-4-carboxamido]succinate  (cytosol)

65. Nucleoside triphosphate pyrophosphorylase (ditp), EC 3.6.1.19
   H2O + dITP -> H+ + Diphosphate + dIMP  (cytosol)

66. Nucleoside triphosphate pyrophosphorylase (xtp), EC 3.6.1.19
   H2O + XTP -> H+ + Diphosphate + Xanthosine 5-phosphate  (cytosol)

67. Nucleoside triphosphate pyrophosphorylase (gtp), EC 3.6.1.19
   H2O + GTP -> H+ + Diphosphate + GMP  (cytosol)

68. Nucleoside triphosphate pyrophosphorylase (itp), EC 3.6.1.19
   H2O + ITP -> H+ + Diphosphate + IMP  (cytosol)

69. GTP diphosphokinase, EC 2.7.6.5
   ATP + GTP -> H+ + AMP + Guanosine 3'-diphosphate 5'-triphosphate  (cytosol)

70. Nucleoside triphosphate tripolyhydrolase, EC 3.1.5.1
   H2O + GTP -> Guanosine + Inorganic triphosphate  (cytosol)

71. adenylate kinase, EC 2.7.4.3
   ATP + AMP <-> 2 ADP  (cytosol)

72. deoxycytidine deaminase, EC 3.5.4.5
   H+ + H2O + Deoxycytidine -> Ammonium + Deoxyuridine  (cytosol)

73. cytidine deaminase, EC 3.5.4.5
   H+ + H2O + Cytidine -> Ammonium + Uridine  (cytosol)

74. cytidine kinase (GTP), EC 2.7.1.48
   GTP + Cytidine -> H+ + CMP + GDP  (cytosol)

75. ADPribose diphosphatase, EC 3.6.1.13
   H2O + ADPribose -> 2 H+ + AMP + alpha-D-Ribose 5-phosphate  (cytosol)

76. adentylate kinase (GTP), EC 2.7.4.3
   AMP + GTP <-> ADP + GDP  (cytosol)

77. adentylate kinase (ITP), EC 2.7.4.3
   AMP + ITP <-> ADP + IDP  (cytosol)

78. inorganic diphosphatase, EC 3.6.1.1
   H2O + Diphosphate -> H+ + 2 Phosphate  (cytosol)

79. ATP-dependent DNA helicase, EC 3.6.4.12
   ATP + H2O -> ADP + H+ + Phosphate  (cytosol)